Organism: Homo sapiens
Category: Metabolite Pathway / Metabolic

Summary
A triglyceride (TG, triacylglycerol, TAG, or triacylglyceride) is an ester derived from glycerol and three fatty acids. Triglycerides are the main constituents of body fat in humans and other animals, as well as vegetable fat. They are also present in the blood to enable the bidirectional transference of adipose fat and blood glucose from the liver, and are a major component of human skin oils. (Wikipedia) De novo biosynthesis of triglycerides is also known as the phosphatidic acid pathway, and it is mainly associated with the liver and adipose tissue. All membrane-localized enzymes are coloured dark green in the image. First, dihydroxyacetone phosphate (or glycerone phosphate) from glycolysis is used by the cytosolic enzyme glycerol-3-phosphate dehydrogenase [NAD(+)] to synthesize sn-glycerol 3-phosphate. Second, the mitochondrial outer membrane enzyme glycerol-3-phosphate acyltransferase esterifies an acyl-group to the sn-1 position of sn-glycerol 3-phosphate to form 1-acyl-sn-glycerol 3-phosphate (lysophosphatidic acid or LPA). The next three steps are localized to the endoplasmic reticulum membrane. The enzyme 1-acyl-sn-glycerol-3-phosphate acyltransferase converts LPA into phosphatidic acid (1,2-diacyl-sn-glycerol 3-phosphate) by esterifying an acyl-group to the sn-2 position of the glycerol backbone. Next, magnesium-dependent phosphatidate phosphatase catalyzes the conversion of phosphatidic acid into diacylglycerol. Last, the enzyme diacylglycerol O-acyltransferase synthesizes triacylglycerol from diacylglycerol and a fatty acyl-CoA.

Steps
1. NADH + Dihydroxyacetone phosphate + Hydrogen Ion => NAD + Glycerol 3-phosphate; enzyme: Glycerol-3-phosphate dehydrogenase [NAD(+)], cytoplasmic (GPD1)
2. Stearoyl-CoA + Glycerol 3-phosphate => Coenzyme A + LPA(18:0/0:0); enzyme: Glycerol-3-phosphate acyltransferase 1, mitochondrial (GPAM)
3. Docosahexaenoyl-CoA + LPA(18:0/0:0) => Coenzyme A + PA(18:0/22:6(4Z,7Z,10Z,13Z,16Z,19Z)); enzyme: 1-acyl-sn-glycerol-3-phosphate acyltransferase alpha (AGPAT1)
4. Water + PA(18:0/22:6(4Z,7Z,10Z,13Z,16Z,19Z)) => DG(18:0/22:6(4Z,7Z,10Z,13Z,16Z,19Z)/0:0) + Phosphate; enzyme: Phosphatidate phosphatase LPIN1 (LPIN1)
5. DG(18:0/22:6(4Z,7Z,10Z,13Z,16Z,19Z)/0:0) + Docosadienoyl-CoA => Coenzyme A + TG(18:0/22:6(4Z,7Z,10Z,13Z,16Z,19Z)/22:2(13Z,16Z)); enzyme: Diacylglycerol O-acyltransferase 1 (DGAT1)

Linked pathways
Glycolysis via Dihydroxyacetone phosphate

Proteins
Glycerol-3-phosphate acyltransferase 1, mitochondrial (GPAM, Q9HCL2); Glycerol-3-phosphate dehydrogenase [NAD(+)], cytoplasmic (GPD1, P21695); 1-acyl-sn-glycerol-3-phosphate acyltransferase alpha (AGPAT1, Q99943); Diacylglycerol O-acyltransferase 1 (DGAT1, O75907); Phosphatidate phosphatase LPIN1 (LPIN1, Q14693)

Metabolites
Coenzyme A; DG(18:0/22:6(4Z,7Z,10Z,13Z,16Z,19Z)/0:0); Dihydroxyacetone phosphate; Docosadienoyl-CoA; Docosahexaenoyl-CoA; Glycerol 3-phosphate; Hydrogen Ion; LPA(18:0/0:0); NAD; NADH; PA(18:0/22:6(4Z,7Z,10Z,13Z,16Z,19Z)); Phosphate; Stearoyl-CoA; TG(18:0/22:6(4Z,7Z,10Z,13Z,16Z,19Z)/22:2(13Z,16Z)); Water

References
PMID 18238778, PMID 21873652, PMID 16214399, PMID 8944226, PMID 24549054, PMID 7772607, PMID 14702039, PMID 17974005

Pathway: De Novo Triacylglycerol Biosynthesis TG(18:0/22:6(4Z,7Z,10Z,13Z,16Z,19Z)/22:2(13Z,16Z)) (SMP0018854, PW019729)